A KEGG organism pathway
Organism: Paenibacillus sp. RUD330 (Prokaryotes > Bacteria > Bacilli > Paenibacillus)
Projected from a reference pathway through KEGG orthologs, so not all of it need apply to this organism.
Only part of this genome's gene assignments is listed here.

Reactions:
* Sulfate => Adenylyl sulfate. ATP + Sulfate <=> Diphosphate + Adenylyl sulfate (R00529, EC 2.7.7.4). Catalysed by sulfate adenylyltransferase: sat (CIC07_20420).
* Pyruvate + L-Aspartate 4-semialdehyde => (2S,4S)-4-Hydroxy-2,3,4,5-tetrahydrodipicolinate. L-Aspartate 4-semialdehyde + Pyruvate <=> (2S,4S)-4-Hydroxy-2,3,4,5-tetrahydrodipicolinate + H2O (R10147, EC 4.3.3.7). Catalysed by 4-hydroxy-tetrahydrodipicolinate synthase: dapA (CIC07_05560).

Other genes on the map:
* asd (CIC07_20715): aspartate-semialdehyde dehydrogenase [K00133; EC 1.2.1.11]

The pathway described above: Monobactam biosynthesis - Paenibacillus sp. RUD330
KEGG pathway prud00261
Class: Metabolism > Biosynthesis of other secondary metabolites
